SRR22360830_bin.22 (ParkinsonLab/Chicken_microbiome): poly(glycerol phosphate) wall teichoic acid biosynthesis
Organism: an organism or community that the file does not name
11 reactions and 2 genes.
The model file names no subsystems; reactions are grouped by the subsystem or pathway that their identifiers have in BiGG, VMH, KEGG or MetaCyc, so a group may be only a fragment of its pathway.

1. UDP-N-acetyl-D-glucosamine:undecaprenyl-phosphate N-acetyl-D-glucosamine phosphotransferase, EC 2.7.8.33
   UDP-N-acetylglucosamine + Undecaprenylphosphate ⇌ UMP + Undecaprenyl diphospho N-acetyl-glucosamine  (cytosol)
   Genes: k141_87460_9975_9127

2. CDP-glycerol:poly(glycerophosphate) glycerophosphotransferase, EC 2.7.8.12
   45 CDPglycerol + N-Acetyl-beta-D-mannosaminyl-1,4-N-acetyl-D- glucosaminyldiphosphoundecaprenol ⇌ 45 H+ + 45 CMP + Prenol-45n teichoic acid  (cytosol)
   Genes: k141_87460_3441_4553

3. palmitoyl-lipoteichoic acid synthesis (n=24), linked, unsubstituted, EC 2.7.8.12
   24 CDPglycerol + Diglucosyl-1,2 dipalmitoylglycerol ⇌ 24 H+ + 24 CMP + Palmitoyllipoteichoic acid (n=24), linked, unsubstituted  (cytosol)
   Genes: k141_87460_3441_4553

4. myristoyl-lipoteichoic acid synthesis (n=24), linked, unsubstituted, EC 2.7.8.12
   24 CDPglycerol + Diglucosyl-1,2 dimyristoylglycerol ⇌ 24 H+ + 24 CMP + Myristoyllipoteichoic acid (n=24), linked, unsubstituted  (cytosol)
   Genes: k141_87460_3441_4553

5. stearoyl-lipoteichoic acid synthesis (n=24), linked, unsubstituted, EC 2.7.8.12
   24 CDPglycerol + Diglucosyl-1,2 distearoylglycerol ⇌ 24 H+ + 24 CMP + Stearoyllipoteichoic acid (n=24), linked, unsubstituted  (cytosol)
   Genes: k141_87460_3441_4553

6. isoheptadecanoyl-lipoteichoic acid synthesis (n=24), linked, unsubstituted, EC 2.7.8.12
   24 CDPglycerol + Diglucosyl-1,2 diisoheptadecanoylglycerol ⇌ 24 H+ + 24 CMP + Isoheptadecanoyllipoteichoic acid (n=24), linked, unsubstituted  (cytosol)
   Genes: k141_87460_3441_4553

7. anteisoheptadecanoyl-lipoteichoic acid synthesis (n=24), linked, unsubstituted, EC 2.7.8.12
   24 CDPglycerol + Diglucosyl-1,2 dianteisoheptadecanoylglycerol ⇌ 24 H+ + 24 CMP + Anteisoheptadecanoyllipoteichoic acid (n=24), linked, unsubstituted  (cytosol)
   Genes: k141_87460_3441_4553

8. isotetradecanoyl-lipoteichoic acid synthesis (n=24), linked, unsubstituted, EC 2.7.8.12
   24 CDPglycerol + Diglucosyl-1,2 diisotetradecanoylglycerol ⇌ 24 H+ + 24 CMP + Isotetradecanoyllipoteichoic acid (n=24), linked, unsubstituted  (cytosol)
   Genes: k141_87460_3441_4553

9. isopentadecanoyl-lipoteichoic acid synthesis (n=24), linked, unsubstituted, EC 2.7.8.12
   24 CDPglycerol + Diglucosyl-1,2 diisopentadecanoylglycerol ⇌ 24 H+ + 24 CMP + Isopentadecanoyllipoteichoic acid (n=24), linked, unsubstituted  (cytosol)
   Genes: k141_87460_3441_4553

10. anteisopentadecanoyl-lipoteichoic acid synthesis (n=24), linked, unsubstituted, EC 2.7.8.12
   24 CDPglycerol + Diglucosyl-1,2 dianteisopentadecanoylglycerol ⇌ 24 H+ + 24 CMP + Anteisopentadecanoyllipoteichoic acid (n=24), linked, unsubstituted  (cytosol)
   Genes: k141_87460_3441_4553

11. isohexadecanoyl-lipoteichoic acid synthesis (n=24), linked, unsubstituted, EC 2.7.8.12
   24 CDPglycerol + Diglucosyl-1,2 diisohexadecanoylglycerol ⇌ 24 H+ + 24 CMP + Isohexadecanoyllipoteichoic acid (n=24), linked, unsubstituted  (cytosol)
   Genes: k141_87460_3441_4553

Genes: k141_87460_9975_9127, k141_87460_3441_4553